Pathway: Pyruvate metabolism - Campylobacter lari RM16712
KEGG pathway clm00620
Organism: Campylobacter lari RM16712 (Prokaryotes > Bacteria > Campylobacterota > Campylobacter)
The steps and any description are KEGG's general ones. This genome's genes are matched to them by orthology.
Class: Metabolism > Carbohydrate metabolism

Phosphate acetyltransferase-acetate kinase pathway, acetyl-CoA => acetate (module M00579, complete in this genome)
1. Acetyl-CoA <=> Acetyl phosphate. Acetyl-CoA + Orthophosphate <=> CoA + Acetyl phosphate (R00230, EC 2.3.1.8). Catalysed by phosphate acetyltransferase: pta (UPTC16712_0647).
2. Acetyl phosphate <=> Acetate. ATP + Acetate <=> ADP + Acetyl phosphate (R00315, EC 2.7.2.1). Catalysed by acetate kinase: ackA (UPTC16712_0648).

Further reactions
Pyruvate <=> Acetyl-CoA. 2 Reduced ferredoxin + Acetyl-CoA + CO2 + 2 H+ <=> 2 Oxidized ferredoxin + Pyruvate + CoA (R01196, EC 1.2.7.1, 1.2.7.11). Catalysed by 2-oxoglutarate/2-oxoacid ferredoxin oxidoreductase subunit alpha: oorA (UPTC16712_0834); 2-oxoglutarate/2-oxoacid ferredoxin oxidoreductase subunit beta: oorB (UPTC16712_0833); pyruvate-ferredoxin/flavodoxin oxidoreductase: por (UPTC16712_0385).
Pyruvate <=> Acetyl-CoA. Pyruvate + CoA + Oxidized flavodoxin <=> Acetyl-CoA + CO2 + Reduced flavodoxin (R10866, EC 1.2.8.1). Catalysed by pyruvate-ferredoxin/flavodoxin oxidoreductase: por.
(S)-Malate <=> Pyruvate + CO2. (S)-Malate + NADP+ <=> Pyruvate + CO2 + NADPH + H+ (R00216, EC 1.1.1.40). Catalysed by malate dehydrogenase (oxaloacetate-decarboxylating)(NADP+): mez (UPTC16712_1294).
Oxaloacetate <=> (S)-Malate. (S)-Malate + NAD+ <=> Oxaloacetate + NADH + H+ (R00342, EC 1.1.1.37). Catalysed by malate dehydrogenase: mdh (UPTC16712_0836).
Phosphoenolpyruvate => Pyruvate. ATP + Pyruvate <=> ADP + Phosphoenolpyruvate (R00200, EC 2.7.1.40). Catalysed by pyruvate kinase: pykF (UPTC16712_0485).
Pyruvate => Oxaloacetate. ATP + Pyruvate + HCO3- <=> ADP + Orthophosphate + Oxaloacetate (R00344, EC 6.4.1.1). Catalysed by pyruvate carboxylase subunit A: pycA (UPTC16712_0593); pyruvate carboxylase subunit B: pycB (UPTC16712_1208).
Acetyl-CoA => Malonyl-CoA. ATP + Acetyl-CoA + HCO3- <=> ADP + Orthophosphate + Malonyl-CoA (R00742, EC 6.4.1.2). Catalysed by acetyl-CoA carboxylase, biotin carboxylase subunit: accC (UPTC16712_1297); acetyl-CoA carboxylase carboxyl transferase subunit alpha: accA (UPTC16712_0297); acetyl-CoA carboxylase carboxyl transferase subunit beta: accD (UPTC16712_0218); acetyl-CoA carboxylase biotin carboxyl carrier protein: accB (UPTC16712_1298).
Acetyl-CoA => alpha-Isopropylmalate. alpha-Isopropylmalate + CoA <=> Acetyl-CoA + 3-Methyl-2-oxobutanoic acid + H2O (R01213, EC 2.3.3.13). Catalysed by 2-isopropylmalate synthase: UPTC16712_0786.
Oxaloacetate <=> Phosphoenolpyruvate. ATP + Oxaloacetate <=> ADP + Phosphoenolpyruvate + CO2 (R00341, EC 4.1.1.49). Catalysed by phosphoenolpyruvate carboxykinase (ATP): pckA (UPTC16712_1207).
Phosphoenolpyruvate => Pyruvate. Nucleoside triphosphate + Pyruvate <=> NDP + Phosphoenolpyruvate (R02320, EC 2.7.1.40). Catalysed by pyruvate kinase: pykF.
(S)-Malate <=> Fumarate. (S)-Malate <=> Fumarate + H2O (R01082, EC 4.2.1.2). Catalysed by fumarate hydratase, class II: fumC (UPTC16712_0426).
Fumarate => Succinate. Quinone + Succinate <=> Hydroquinone + Fumarate (R02164, EC 1.3.5.1). Catalysed by succinate dehydrogenase flavoprotein subunit: frdA (UPTC16712_0338); succinate dehydrogenase iron-sulfur subunit: frdB (UPTC16712_0339); succinate dehydrogenase subunit C: frdC (UPTC16712_0337).
(S)-Malate <=> Oxaloacetate. (S)-Malate + FAD <=> Oxaloacetate + FADH2 (R01257, EC 1.1.5.4). Catalysed by malate dehydrogenase (quinone): mqo (UPTC16712_0486).
Ethanol <=> Acetaldehyde. Ethanol + NADP+ <=> Acetaldehyde + NADPH + H+ (R00746, EC 1.1.1.2). Catalysed by alcohol dehydrogenase (NADP+): UPTC16712_0345.
(R)-S-Lactoylglutathione => (R)-Lactate. (R)-S-Lactoylglutathione + H2O <=> Glutathione + (R)-Lactate (R01736, EC 3.1.2.6). Catalysed by hydroxyacylglutathione hydrolase: UPTC16712_0894.

Modules complete in this genome
Phosphate acetyltransferase-acetate kinase pathway, acetyl-CoA => acetate (M00579)
Pyruvate oxidation, pyruvate => acetyl-CoA (M00307)
